One subsystem of EMBL GEMs Porphyromonas somerae KA00683, a genome-scale metabolic model of Porphyromonas somerae KA00683: 4 reactions and 3 genes.
The model file names no subsystems; reactions are grouped by the subsystem or pathway that their identifiers have in BiGG, VMH, KEGG or MetaCyc, so a group may be only a fragment of its pathway.

1. Hydroxyacylglutathione hydrolase, EC 3.1.2.6
   H2O + (R)-S-Lactoylglutathione => Reduced glutathione + H+ + D-Lactate  (cytosol)
   Genes: WP_060935809.1

2. Lacaldehyde reductase (R-propane-1,2-diol forming), EC 1.1.1.77
   H+ + D-Lactaldehyde + NADH <=> (R)-Propane-1,2-diol + NAD+  (cytosol)

3. Methylglyoxal synthase, EC 4.2.3.3
   Dihydroxyacetone phosphate => Methylglyoxal + Phosphate  (cytosol)
   Genes: WP_060935486.1 (can also be spontaneous)

4. Aldose reductase (methylglyoxal), EC 1.1.1.-
   H+ + Methylglyoxal + NADPH => Acetol + NADP+  (cytosol)
   Genes: WP_060935170.1

Subsystem: Methylglyoxal Metabolism